Glutamate metabolism in Stenotrophomonas maltophilia R551 3
Subsystem of AGORA2 Stenotrophomonas maltophilia R551 3, a genome-scale metabolic model of Stenotrophomonas maltophilia R551 3, version 2.01. It holds 11 reactions and 16 genes.

- D-Glutamate ⇌ 5-Oxo-D-proline + H2O in the cytosol. D-Glutamate hydro-lyase (cyclizing), encoded by WP_006376055.1 or SMAL_RS12925.
- D-Glutamate ⇌ L-glutamate in the cytosol. glutamate racemase (EC 5.1.1.3), encoded by SMAL_RS17660 or WP_006393360.1. MetaNetX MNXR31606.
- 2-Oxoglutarate + L-alanine ⇌ L-glutamate + Pyruvate in the cytosol. L-Alanine Transaminase (EC 2.6.1.2), encoded by 391008.4.3396.peg. Rhea 19456; KEGG R00258; MetaNetX MNXR95698.
- ATP + L-glutamate + H+ ⇌ ADP + L-Glutamyl 1-phosphate in the cytosol. ATP:L-glutamate 1-phosphotransferase, encoded by SMAL_RS16350 or WP_012511960.1.
- ATP + L-glutamate + Ammonium → ADP + L-glutamine + H+ + phosphate in the cytosol. Glutamine Synthetase (EC 6.3.1.2), encoded by 391008.4.110_18.peg. Rhea 16172; KEGG R00253; MetaNetX MNXR100024.
- 2 L-glutamate + NADP+ ⇌ 2-Oxoglutarate + L-glutamine + H+ + NADPH in the cytosol. L-Glutamate:NADP+ oxidoreductase (transaminating) (EC 1.4.1.13), encoded by SMAL_RS00315 and SMAL_RS00320. MetaNetX MNXR31609.
- 2-Oxoglutarate + L-glutamine + H+ + NADH → 2 L-glutamate + NAD+ in the cytosol. glutamate synthase (NADH2) (EC 1.4.1.13), encoded by 391008.4.1457_1.peg or 391008.4.63_2.peg or 391008.4.64_1.peg. MetaNetX MNXR31608.
- L-glutamate + H+ → 4-Aminobutanoate + CO2 in the cytosol. Glutamate Decarboxylase (EC 4.1.1.15), encoded by WP_012512349.1. Rhea 17788; KEGG R00261; MetaNetX MNXR95942.
- L-glutamate + H2O + NAD+ → 2-Oxoglutarate + H+ + NADH + Ammonium in the cytosol. glutamate dehydrogenase (NAD) (EC 1.4.1.4), encoded by 391008.4.2614_7.peg. MetaNetX MNXR82979.
- 1-Pyrroline-5-carboxylate + 2 H2O + NAD+ → L-glutamate + H+ + NADH in the cytosol. 1-pyrroline-5-carboxylate dehydrogenase (EC 1.5.1.12), encoded by SMAL_RS01615. MetaNetX MNXR69619.
- L-Glutamate 5-semialdehyde + H2O + NAD+ → L-glutamate + 2 H+ + NADH in the cytosol. 1-pyrroline-5-carboxylate dehydrogenase (EC 1.5.1.12), encoded by SMAL_RS01615. MetaNetX MNXR32297.

Genes: 391008.4.3396.peg, SMAL_RS16350, WP_012511960.1, 391008.4.110_18.peg, WP_012512349.1, 391008.4.2614_7.peg, WP_006376055.1, SMAL_RS12925, SMAL_RS00315, SMAL_RS00320, SMAL_RS17660, WP_006393360.1, 391008.4.1457_1.peg, 391008.4.63_2.peg, 391008.4.64_1.peg, SMAL_RS01615